One subsystem of blankName (saracardoso/Metabolic_Models), a genome-scale metabolic model of Homo sapiens: 76 reactions and 13 genes.

- H2O + keratan sulfate I -> 6-deoxy-L-galactose + keratan sulfate I, degradation product 1 in the extracellular. MAR07373 (EC 3.2.1.51), encoded by FUCA2 or FUCA1. MetaNetX MNXR99685.
- H2O + keratan sulfate I -> 6-deoxy-L-galactose + keratan sulfate I, degradation product 1 in the lysosome. MAR07375 (EC 3.2.1.51), encoded by FUCA2 or FUCA1. MetaNetX MNXR99685.
- H2O + keratan sulfate I, degradation product 1 -> [protein]-L-asparagine + keratan sulfate I, degradation product 2 in the lysosome. MAR07376 (EC 3.5.1.26), encoded by AGA. MetaNetX MNXR100044.
- H2O + keratan sulfate I, degradation product 2 -> keratan sulfate I, degradation product 3 + N-acetylglucosamine in the lysosome. MAR07377 (EC 3.2.1.96), encoded by ENGASE. MetaNetX MNXR97921.
- H2O + keratan sulfate I, degradation product 3 -> keratan sulfate I, degradation product 4 + N-acetylneuraminate in the lysosome. MAR07378 (EC 3.1.6.4, 3.2.1.18, 3.2.1.23, 3.4.16.5), encoded by CTSA and GALNS and GLB1 and NEU1. MetaNetX MNXR104386.
- H2O + keratan sulfate I, degradation product 4 -> H+ + keratan sulfate I, degradation product 5 + sulfate in the lysosome. MAR07379 (EC 3.1.6.4, 3.2.1.18, 3.2.1.23, 3.4.16.5), encoded by CTSA and GALNS and GLB1 and NEU1. MetaNetX MNXR104209.
- 2 H2O + keratan sulfate I, degradation product 5 -> 2 galactose + keratan sulfate I, degradation product 6 in the lysosome. MAR07380 (EC 3.1.6.4, 3.2.1.18, 3.2.1.23, 3.4.16.5), encoded by CTSA and GALNS and GLB1 and NEU1. MetaNetX MNXR99946.
- H2O + keratan sulfate I, degradation product 6 -> H+ + keratan sulfate I, degradation product 7 + sulfate in the lysosome. MAR07381 (EC 3.1.6.14), encoded by GNS. MetaNetX MNXR104210.
- 2 H2O + keratan sulfate I, degradation product 7 -> keratan sulfate I, degradation product 8 + 2 N-acetylglucosamine in the lysosome. MAR07383 (EC 3.2.1.52), encoded by HEXB or HEXD or HEXA. MetaNetX MNXR101809.
- H2O + keratan sulfate I, degradation product 8 -> galactose + keratan sulfate I, degradation product 9 in the lysosome. MAR07384 (EC 3.1.6.4, 3.2.1.18, 3.2.1.23, 3.4.16.5), encoded by CTSA and GALNS and GLB1 and NEU1. MetaNetX MNXR99947.
- H2O + keratan sulfate I, degradation product 9 -> H+ + keratan sulfate I, degradation product 10 + sulfate in the lysosome. MAR07385 (EC 3.1.6.14), encoded by GNS. MetaNetX MNXR104211.
- H2O + keratan sulfate I, degradation product 10 -> keratan sulfate I, degradation product 11 + N-acetylglucosamine in the lysosome. MAR07386 (EC 3.2.1.52), encoded by HEXB or HEXD or HEXA. MetaNetX MNXR101810.
- H2O + keratan sulfate I, degradation product 11 -> galactose + keratan sulfate I, degradation product 12 in the lysosome. MAR07388 (EC 3.1.6.4, 3.2.1.18, 3.2.1.23, 3.4.16.5), encoded by CTSA and GALNS and GLB1 and NEU1. MetaNetX MNXR99948.
- H2O + keratan sulfate I, degradation product 12 -> H+ + keratan sulfate I, degradation product 13 + sulfate in the lysosome. MAR07389 (EC 3.1.6.14), encoded by GNS. MetaNetX MNXR104212.
- H2O + keratan sulfate I, degradation product 13 -> keratan sulfate I, degradation product 14 + N-acetylglucosamine in the lysosome. MAR07390 (EC 3.2.1.52), encoded by HEXB or HEXD or HEXA. MetaNetX MNXR101811.
- H2O + keratan sulfate I, degradation product 14 -> galactose + keratan sulfate I, degradation product 15 in the lysosome. MAR07392 (EC 3.1.6.4, 3.2.1.18, 3.2.1.23, 3.4.16.5), encoded by CTSA and GALNS and GLB1 and NEU1. MetaNetX MNXR99949.
- H2O + keratan sulfate I, degradation product 15 -> H+ + keratan sulfate I, degradation product 16 + sulfate in the lysosome. MAR07393 (EC 3.1.6.14), encoded by GNS. MetaNetX MNXR104213.
- H2O + keratan sulfate I, degradation product 16 -> keratan sulfate I, degradation product 17 + N-acetylglucosamine in the lysosome. MAR07394 (EC 3.2.1.52), encoded by HEXB or HEXD or HEXA. MetaNetX MNXR101812.
- H2O + keratan sulfate I, degradation product 17 -> galactose + keratan sulfate I, degradation product 18 in the lysosome. MAR07396 (EC 3.1.6.4, 3.2.1.18, 3.2.1.23, 3.4.16.5), encoded by CTSA and GALNS and GLB1 and NEU1. MetaNetX MNXR99950.
- H2O + keratan sulfate I, degradation product 18 -> H+ + keratan sulfate I, degradation product 19 + sulfate in the lysosome. MAR07397 (EC 3.1.6.14), encoded by GNS. MetaNetX MNXR104214.
- H2O + keratan sulfate I, degradation product 19 -> keratan sulfate I, degradation product 20 + N-acetylglucosamine in the lysosome. MAR07399 (EC 3.2.1.52), encoded by HEXB or HEXD or HEXA. MetaNetX MNXR101813.
- H2O + keratan sulfate I, degradation product 20 -> galactose + keratan sulfate I, degradation product 21 in the lysosome. MAR07400 (EC 3.1.6.4, 3.2.1.18, 3.2.1.23, 3.4.16.5), encoded by CTSA and GALNS and GLB1 and NEU1. MetaNetX MNXR99951.
- H2O + keratan sulfate I, degradation product 21 -> H+ + keratan sulfate I, degradation product 22 + sulfate in the lysosome. MAR07401 (EC 3.1.6.14), encoded by GNS. MetaNetX MNXR104215.
- H2O + keratan sulfate I, degradation product 22 -> keratan sulfate I, degradation product 23 + N-acetylglucosamine in the lysosome. MAR07402 (EC 3.2.1.52), encoded by HEXB or HEXD or HEXA. MetaNetX MNXR101814.
- H2O + keratan sulfate I, degradation product 23 -> galactose + keratan sulfate I, degradation product 24 in the lysosome. MAR07404 (EC 3.1.6.4, 3.2.1.18, 3.2.1.23, 3.4.16.5), encoded by CTSA and GALNS and GLB1 and NEU1. MetaNetX MNXR99952.
- H2O + keratan sulfate I, degradation product 24 -> H+ + keratan sulfate I, degradation product 25 + sulfate in the lysosome. MAR07405 (EC 3.1.6.14), encoded by GNS. MetaNetX MNXR104216.
- H2O + keratan sulfate I, degradation product 25 -> keratan sulfate I, degradation product 26 + N-acetylglucosamine in the lysosome. MAR07406 (EC 3.2.1.52), encoded by HEXB or HEXD or HEXA. MetaNetX MNXR101815.
- H2O + keratan sulfate I, degradation product 26 -> galactose + keratan sulfate I, degradation product 27 in the lysosome. MAR07408 (EC 3.1.6.4, 3.2.1.18, 3.2.1.23, 3.4.16.5), encoded by CTSA and GALNS and GLB1 and NEU1. MetaNetX MNXR99934.
- H2O + keratan sulfate I, degradation product 27 -> H+ + keratan sulfate I, degradation product 28 + sulfate in the lysosome. MAR07409 (EC 3.1.6.14), encoded by GNS. MetaNetX MNXR104217.
- H2O + keratan sulfate I, degradation product 28 -> keratan sulfate I, degradation product 29 + N-acetylglucosamine in the lysosome. MAR07410 (EC 3.2.1.52), encoded by HEXB or HEXD or HEXA. MetaNetX MNXR101816.
- H2O + keratan sulfate I, degradation product 29 -> galactose + keratan sulfate I, degradation product 30 in the lysosome. MAR07412 (EC 3.1.6.4, 3.2.1.18, 3.2.1.23, 3.4.16.5), encoded by CTSA and GALNS and GLB1 and NEU1. MetaNetX MNXR99935.
- H2O + keratan sulfate I, degradation product 30 -> H+ + keratan sulfate I, degradation product 31 + sulfate in the lysosome. MAR07413 (EC 3.1.6.14), encoded by GNS. MetaNetX MNXR104218.
- H2O + keratan sulfate I, degradation product 31 -> keratan sulfate I, degradation product 32 + N-acetylglucosamine in the lysosome. MAR07414 (EC 3.2.1.52), encoded by HEXB or HEXD or HEXA. MetaNetX MNXR101817.
- H2O + keratan sulfate I, degradation product 32 -> galactose + keratan sulfate I, degradation product 33 in the lysosome. MAR07416 (EC 3.1.6.4, 3.2.1.18, 3.2.1.23, 3.4.16.5), encoded by CTSA and GALNS and GLB1 and NEU1. MetaNetX MNXR99936.
- H2O + keratan sulfate I, degradation product 33 -> H+ + keratan sulfate I, degradation product 34 + sulfate in the lysosome. MAR07417 (EC 3.1.6.14), encoded by GNS. MetaNetX MNXR104220.
- H2O + keratan sulfate I, degradation product 34 -> keratan sulfate I, degradation product 35 + N-acetylglucosamine in the lysosome. MAR07419 (EC 3.2.1.52), encoded by HEXB or HEXD or HEXA. MetaNetX MNXR101818.
- H2O + keratan sulfate I, degradation product 35 -> galactose + keratan sulfate I, degradation product 36 in the lysosome. MAR07420 (EC 3.1.6.4, 3.2.1.18, 3.2.1.23, 3.4.16.5), encoded by CTSA and GALNS and GLB1 and NEU1. MetaNetX MNXR99937.
- H2O + keratan sulfate I, degradation product 36 -> H+ + keratan sulfate I, degradation product 37 + sulfate in the lysosome. MAR07421 (EC 3.1.6.14), encoded by GNS. MetaNetX MNXR104221.
- H2O + keratan sulfate I, degradation product 37 -> keratan sulfate I, degradation product 38 + N-acetylglucosamine in the lysosome. MAR07422 (EC 3.2.1.52), encoded by HEXB or HEXD or HEXA. MetaNetX MNXR101820.
- H2O + keratan sulfate I, degradation product 38 -> galactose + keratan sulfate I, degradation product 39 in the lysosome. MAR07424 (EC 3.1.6.4, 3.2.1.18, 3.2.1.23, 3.4.16.5), encoded by CTSA and GALNS and GLB1 and NEU1. MetaNetX MNXR99938.
- H2O + keratan sulfate I, degradation product 39 -> keratan sulfate I, degradation product 40 + N-acetylglucosamine in the lysosome. MAR07425 (EC 3.2.1.52), encoded by HEXB or HEXD or HEXA. MetaNetX MNXR101821.
- H2O + keratan sulfate I, degradation product 40 -> galactose + keratan sulfate I, degradation product 41 in the lysosome. MAR07426 (EC 3.1.6.4, 3.2.1.18, 3.2.1.23, 3.4.16.5), encoded by CTSA and GALNS and GLB1 and NEU1. MetaNetX MNXR99939.
- H2O + keratan sulfate I, degradation product 41 -> (alpha-D-mannosyl)2-beta-D-mannosyl-N-acetylglucosamine + N-acetylglucosamine in the lysosome. MAR07427 (EC 3.2.1.52), encoded by HEXB or HEXD or HEXA. MetaNetX MNXR101822.
- 2 H2O + keratan sulfate I, degradation product 36 -> H+ + keratan sulfate I, degradation product 38 + N-acetylglucosamine + sulfate in the lysosome. MAR07423 (EC 3.2.1.52), encoded by HEXB or HEXD or HEXA. MetaNetX MNXR101845.
- 2 H2O + keratan sulfate I, degradation product 33 -> H+ + keratan sulfate I, degradation product 35 + N-acetylglucosamine + sulfate in the lysosome. MAR07418 (EC 3.2.1.52), encoded by HEXB or HEXD or HEXA. MetaNetX MNXR101844.
- 2 H2O + keratan sulfate I, degradation product 30 -> H+ + keratan sulfate I, degradation product 32 + N-acetylglucosamine + sulfate in the lysosome. MAR07415 (EC 3.2.1.52), encoded by HEXB or HEXD or HEXA. MetaNetX MNXR101843.
- 2 H2O + keratan sulfate I, degradation product 27 -> H+ + keratan sulfate I, degradation product 29 + N-acetylglucosamine + sulfate in the lysosome. MAR07411 (EC 3.2.1.52), encoded by HEXB or HEXD or HEXA. MetaNetX MNXR101842.
- 2 H2O + keratan sulfate I, degradation product 24 -> H+ + keratan sulfate I, degradation product 26 + N-acetylglucosamine + sulfate in the lysosome. MAR07407 (EC 3.2.1.52), encoded by HEXB or HEXD or HEXA. MetaNetX MNXR101841.
- 2 H2O + keratan sulfate I, degradation product 21 -> H+ + keratan sulfate I, degradation product 23 + N-acetylglucosamine + sulfate in the lysosome. MAR07403 (EC 3.2.1.52), encoded by HEXB or HEXD or HEXA. MetaNetX MNXR101840.
- 2 H2O + keratan sulfate I, degradation product 18 -> H+ + keratan sulfate I, degradation product 20 + N-acetylglucosamine + sulfate in the lysosome. MAR07398 (EC 3.2.1.52), encoded by HEXB or HEXD or HEXA. MetaNetX MNXR101839.
- 2 H2O + keratan sulfate I, degradation product 15 -> H+ + keratan sulfate I, degradation product 17 + N-acetylglucosamine + sulfate in the lysosome. MAR07395 (EC 3.2.1.52), encoded by HEXB or HEXD or HEXA. MetaNetX MNXR101838.
- 2 H2O + keratan sulfate I, degradation product 12 -> H+ + keratan sulfate I, degradation product 14 + N-acetylglucosamine + sulfate in the lysosome. MAR07391 (EC 3.2.1.52), encoded by HEXB or HEXD or HEXA. MetaNetX MNXR101837.
- 2 H2O + keratan sulfate I, degradation product 9 -> H+ + keratan sulfate I, degradation product 11 + N-acetylglucosamine + sulfate in the lysosome. MAR07387 (EC 3.2.1.52), encoded by HEXB or HEXD or HEXA. MetaNetX MNXR101836.
- 3 H2O + keratan sulfate I, degradation product 6 -> H+ + keratan sulfate I, degradation product 8 + 2 N-acetylglucosamine + sulfate in the lysosome. MAR07382 (EC 3.2.1.52), encoded by HEXB or HEXD or HEXA. MetaNetX MNXR101857.
- H2O + keratan sulfate II (core 2-linked) -> keratan sulfate II (core 2-linked), degradation product 1 + N-acetylneuraminate in the lysosome. MAR07455 (EC 3.1.6.4, 3.2.1.18, 3.2.1.23, 3.4.16.5), encoded by CTSA and GALNS and GLB1 and NEU1. MetaNetX MNXR104387.
- H2O + keratan sulfate II (core 2-linked), degradation product 1 -> H+ + keratan sulfate II (core 2-linked), degradation product 2 + sulfate in the lysosome. MAR07456 (EC 3.1.6.4, 3.2.1.18, 3.2.1.23, 3.4.16.5), encoded by CTSA and GALNS and GLB1 and NEU1. MetaNetX MNXR104222.
- 2 H2O + keratan sulfate II (core 2-linked), degradation product 2 -> 2 galactose + keratan sulfate II (core 2-linked), degradation product 3 in the lysosome. MAR07457 (EC 3.1.6.4, 3.2.1.18, 3.2.1.23, 3.4.16.5), encoded by CTSA and GALNS and GLB1 and NEU1. MetaNetX MNXR99940.
- H2O + keratan sulfate II (core 2-linked), degradation product 3 -> H+ + keratan sulfate II (core 2-linked), degradation product 4 + sulfate in the lysosome. MAR07458 (EC 3.1.6.14), encoded by GNS. MetaNetX MNXR104223.
- H2O + keratan sulfate II (core 2-linked), degradation product 4 -> keratan sulfate II (core 2-linked), degradation product 5 + N-acetylglucosamine in the lysosome. MAR07460 (EC 3.2.1.52), encoded by HEXB or HEXD or HEXA. MetaNetX MNXR101823.
- H2O + keratan sulfate II (core 2-linked), degradation product 5 -> galactose + keratan sulfate II (core 2-linked), degradation product 6 in the lysosome. MAR07461 (EC 3.1.6.4, 3.2.1.18, 3.2.1.23, 3.4.16.5), encoded by CTSA and GALNS and GLB1 and NEU1. MetaNetX MNXR99941.
- 2 H2O + keratan sulfate II (core 2-linked), degradation product 6 -> H+ + keratan sulfate II (core 2-linked), degradation product 8 + N-acetylglucosamine + sulfate in the lysosome. MAR07462 (EC 3.2.1.52), encoded by HEXB or HEXD or HEXA. MetaNetX MNXR101848.
- H2O + keratan sulfate II (core 2-linked), degradation product 8 -> galactose + keratan sulfate II (core 2-linked), degradation product 9 in the lysosome. MAR07465 (EC 3.1.6.4, 3.2.1.18, 3.2.1.23, 3.4.16.5), encoded by CTSA and GALNS and GLB1 and NEU1. MetaNetX MNXR99942.
- H2O + keratan sulfate II (core 2-linked), degradation product 9 -> F1alpha + N-acetylglucosamine in the lysosome. MAR07466 (EC 3.2.1.52), encoded by HEXB or HEXD or HEXA. MetaNetX MNXR101825.
- F1alpha + H2O -> core 6 + galactose in the lysosome. MAR07467 (EC 3.1.6.4, 3.2.1.18, 3.2.1.23, 3.4.16.5), encoded by CTSA and GALNS and GLB1 and NEU1. MetaNetX MNXR99943.
- core 6 + H2O -> N-acetylglucosamine + Tn-antigen in the lysosome. MAR07468, no gene assigned. MetaNetX MNXR101903.
- H+ + Tn-antigen + UDP -> [protein]-L-serine + UDP-N-acetyl-D-galactosamine in the lysosome. MAR07469 (EC 3.2.1.49), encoded by NAGA. MetaNetX MNXR100001.
- H+ + Tn-antigen + UDP -> UDP-N-acetyl-D-galactosamine + Protein-Linked Serine Or Threonine Residue (O-Glycosylation Site) in the lysosome. N-Acetylgalactosaminidase, Alpha- (EC 3.2.1.49), encoded by NAGA. PMID 2174888, 2551294. MetaNetX MNXR100001.
- H2O + keratan sulfate II (core 2-linked), degradation product 6 -> H+ + keratan sulfate II (core 2-linked), degradation product 7 + sulfate in the lysosome. MAR07463 (EC 3.1.6.14), encoded by GNS. MetaNetX MNXR104224.
- H2O + keratan sulfate II (core 2-linked), degradation product 7 -> keratan sulfate II (core 2-linked), degradation product 8 + N-acetylglucosamine in the lysosome. MAR07464 (EC 3.2.1.52), encoded by HEXB or HEXD or HEXA. MetaNetX MNXR101824.
- 2 H2O + keratan sulfate II (core 2-linked), degradation product 3 -> H+ + keratan sulfate II (core 2-linked), degradation product 5 + N-acetylglucosamine + sulfate in the lysosome. MAR07459 (EC 3.2.1.52), encoded by HEXB or HEXD or HEXA. MetaNetX MNXR101847.
- H2O + keratan sulfate II (core 4-linked) -> keratan sulfate II (core 4-linked), degradation product 1 + N-acetylneuraminate in the lysosome. MAR07484 (EC 3.1.6.4, 3.2.1.18, 3.2.1.23, 3.4.16.5), encoded by CTSA and GALNS and GLB1 and NEU1. MetaNetX MNXR104388.
- H2O + keratan sulfate II (core 4-linked), degradation product 1 -> H+ + keratan sulfate II (core 4-linked), degradation product 2 + sulfate in the lysosome. MAR07485 (EC 3.1.6.4, 3.2.1.18, 3.2.1.23, 3.4.16.5), encoded by CTSA and GALNS and GLB1 and NEU1. MetaNetX MNXR104225.
- 2 H2O + keratan sulfate II (core 4-linked), degradation product 2 -> 2 galactose + keratan sulfate II (core 4-linked), degradation product 3 in the lysosome. MAR07486 (EC 3.1.6.4, 3.2.1.18, 3.2.1.23, 3.4.16.5), encoded by CTSA and GALNS and GLB1 and NEU1. MetaNetX MNXR99945.
- H2O + keratan sulfate II (core 4-linked), degradation product 3 -> H+ + keratan sulfate II (core 4-linked), degradation product 4 + sulfate in the lysosome. MAR07487 (EC 3.1.6.14), encoded by GNS. MetaNetX MNXR104226.
- 2 H2O + keratan sulfate II (core 4-linked), degradation product 4 -> keratan sulfate II (core 2-linked), degradation product 5 + 2 N-acetylglucosamine in the lysosome. MAR07489 (EC 3.2.1.52), encoded by HEXB or HEXD or HEXA. MetaNetX MNXR101826.
- 3 H2O + keratan sulfate II (core 4-linked), degradation product 3 -> H+ + keratan sulfate II (core 2-linked), degradation product 5 + 2 N-acetylglucosamine + sulfate in the lysosome. MAR07488 (EC 3.2.1.52), encoded by HEXB or HEXD or HEXA. MetaNetX MNXR101849.

Genes: FUCA2, FUCA1, AGA, ENGASE, CTSA, GALNS, GLB1, NEU1, GNS, HEXB, HEXD, HEXA, NAGA

Subsystem: Keratan sulfate degradation